Inositol phosphate metabolism in an organism or community that the file does not name
Subsystem of MegaModel for ASV01255;seqs=8684;samples=88 from 1 members (ModelSEED/MicrobiomeNotebooks), a genome-scale metabolic model of an organism or community that the file does not name. It holds 3 reactions and 2 genes.
The model file names no subsystems; reactions are grouped by the subsystem or pathway that their identifiers have in BiGG, VMH, KEGG or MetaCyc, so a group may be only a fragment of its pathway.

1. Myo-inositol-1-phosphate isomerase, EC 5.5.1.4
   1D-myo-inositol 1-phosphate(2-) ⇌ D-Glucose 6-phosphate  (cytosol)
   Genes: NSB1T_RS26550

2. Myo-Inositol 3-Phosphatase, EC 3.1.3.25
   1D-myo-inositol 3-phosphate(2-) + H2O → myo-inositol + phosphate  (cytosol)
   Genes: NSB1T_RS28445

3. Myo-Inositol 4-Phosphatase, EC 3.1.3.25
   1D-myo-inositol 4-phosphate(2-) + H2O → myo-inositol + phosphate  (cytosol)
   Genes: NSB1T_RS28445

Genes: NSB1T_RS26550, NSB1T_RS28445